N-acetylneuraminate and N-acetylmannosamine degradation II in an organism or community that the file does not name
Subsystem of DL (cumbof/muODE), a genome-scale metabolic model of an organism or community that the file does not name. It holds 3 reactions and 1 gene.

reaction | equation | compartment | EC | gene rule | PMID
rxn01322_c0: N-Acetylneuraminate pyruvate-lyase (N-acetyl-D-mannosamine-forming) | Neu5Ac <-> Pyruvate + N-Acetyl-D-mannosamine | cytosol | 4.1.3.3 | CP102280_1_1932 | -
rxn15266_c0: N-Acetylneuraminate pyruvate-lyase (N-acetyl-D-mannosamine-forming) | 5-acetamido-3,5-dideoxy-D-glycero-alpha-D-galacto-non-2-ulopyranosonate <-> Pyruvate + N-Acetyl-D-mannosamine | cytosol | 4.1.3.3 | CP102280_1_1932 | -
rxn15267_c0: N-Acetylneuraminate pyruvate-lyase (N-acetyl-D-mannosamine-forming) | 5-acetamido-3,5-dideoxy-D-glycero-beta-D-galacto-non-2-ulopyranosonate <-> Pyruvate + N-Acetyl-D-mannosamine | cytosol | 4.1.3.3 | CP102280_1_1932 | -